AGORA2 Lactobacillus crispatus 125 2 CHN: Vitamin B2 metabolism
Organism: Lactobacillus crispatus 125 2 CHN
12 reactions and 12 genes.
Reactions are grouped by the subsystem they have in other AGORA2 strains.

reaction | equation | compartment | EC | gene rule | PMID
DB4PS: 3,4-Dihydroxy-2-butanone-4-phosphate synthase | D-ribulose 5-phosphate(2-) -> 3,4-dihydroxy-2-butanone 4-phosphate + Formate + proton | cytoplasm | 4.1.99.12 | 575595.3.56_6.peg | -
RBFSa: riboflavin synthase | 4-(1-D-Ribitylamino)-5-aminouracil + 3,4-dihydroxy-2-butanone 4-phosphate -> 6,7-Dimethyl-8-(1-D-ribityl)lumazine + 2 Water + hydrogenphosphate | cytoplasm | 2.5.1.9 | 575595.3.55_8.peg | -
RBFSb: riboflavin synthase | 2 6,7-Dimethyl-8-(1-D-ribityl)lumazine -> 4-(1-D-Ribitylamino)-5-aminouracil + Riboflavin | cytoplasm | 2.5.1.9 | 575595.3.57_10.peg | -
RBFK: Riboflavin Kinase | ATP + Riboflavin -> ADP + FMN + proton | cytoplasm | 2.7.1.26 | 575595.3.487_17_19.peg | -
FMNAT: FMN Adenylyltransferase | ATP + FMN + proton -> Flavin adenine dinucleotide oxidized + Diphosphate | cytoplasm | 2.7.7.2 | 575595.3.487_17_19.peg | -
FMNRx2: FMN reductase | FMN + proton + Nicotinamide adenine dinucleotide phosphate - reduced -> Reduced FMN + Nicotinamide adenine dinucleotide phosphate | cytoplasm | 1.5.1.29 | 575595.3.peg.1911 | -
DHPPDA2: diaminohydroxyphosphoribosylaminopryrimidine deaminase (25drapp) | 2,5-Diamino-6-(ribosylamino)-4-(3H)-pyrimidinone 5-phosphate + Water + proton -> 5-Amino-6-(5-phosphoribosylamino)uracil + Ammonium | cytoplasm | 3.5.4.26 | 575595.3.58_2_5.peg | -
APRAUR: 5-amino-6-(5-phosphoribosylamino)uracil reductase | 5-Amino-6-(5-phosphoribosylamino)uracil + proton + Nicotinamide adenine dinucleotide phosphate - reduced -> 5-Amino-6-(5-phosphoribitylamino)uracil + Nicotinamide adenine dinucleotide phosphate | cytoplasm | 1.1.1.193 | 575595.3.58_2_5.peg | -
FERO: Ferroxidase | 4 Fe2+ + 4 proton + O2 -> 4 Fe3+ + 2 Water | cytoplasm | 1.16.3.1 | 575595.3.peg.43 and 575595.3.peg.47 | -
GTPCII: GTP cyclohydrolase II | GTP + 3 Water -> 2,5-Diamino-6-hydroxy-4-(5-phosphoribosylamino)-pyrimidine + Formate + 2 proton + Diphosphate | cytoplasm | 3.5.4.25 | 575595.3.56_6.peg | -
DHPPDA: diaminohydroxyphosphoribosylaminopyrimidine deaminase | 2,5-Diamino-6-hydroxy-4-(5-phosphoribosylamino)-pyrimidine + Water + proton -> 5-Amino-6-(5-phosphoribosylamino)uracil + Ammonium | cytoplasm | 3.5.4.26 | 575595.3.peg.58 | -
GTPDPK: GTP diphosphokinase | ATP + GTP -> AMP + Guanosine 3-diphosphate 5-triphosphate + proton | cytoplasm | 2.7.6.5 | 575595.3.peg.164 or 575595.3.peg.19 or 575595.3.peg.685 | -

Genes: 575595.3.58_2_5.peg, 575595.3.56_6.peg, 575595.3.peg.58, 575595.3.peg.43, 575595.3.peg.47, 575595.3.487_17_19.peg, 575595.3.peg.1911, 575595.3.peg.164, 575595.3.peg.19, 575595.3.peg.685, 575595.3.55_8.peg, 575595.3.57_10.peg